# Arginine biosynthesis - Bordetella holmesii 44057
KEGG pathway bhm00220
Organism: Bordetella holmesii 44057 (Prokaryotes > Bacteria > Betaproteobacteria > Bordetella)
Derived from the reference map by orthology, which does not show that the pathway is active here.
Only part of this genome's gene assignments is listed here.
Class: Metabolism > Amino acid metabolism

## Ornithine biosynthesis, glutamate => ornithine (module M00028, complete in this genome)
(1) L-Glutamate => N-Acetyl-L-glutamate. Acetyl-CoA + L-Glutamate <=> CoA + N-Acetyl-L-glutamate (R00259, EC 2.3.1.1). Catalysed by glutamate N-acetyltransferase / amino-acid N-acetyltransferase: argJ (D558_1918); amino-acid N-acetyltransferase: argA (D558_2544).
(2) N-Acetyl-L-glutamate => N-Acetyl-L-glutamate 5-phosphate. ATP + N-Acetyl-L-glutamate <=> ADP + N-Acetyl-L-glutamate 5-phosphate (R02649, EC 2.7.2.8). Catalysed by acetylglutamate kinase: argB (D558_1802).
(3) N-Acetyl-L-glutamate 5-phosphate => N-Acetyl-L-glutamate 5-semialdehyde. Reaction R03443.
(4) N-Acetyl-L-glutamate 5-semialdehyde => N-Acetylornithine. N-Acetylornithine + 2-Oxoglutarate <=> N-Acetyl-L-glutamate 5-semialdehyde + L-Glutamate (R02283, EC 2.6.1.11). Catalysed by acetylornithine/N-succinyldiaminopimelate aminotransferase: D558_1489, argD (D558_2669).
(5) N-Acetylornithine => L-Ornithine. N-Acetylornithine + H2O <=> Acetate + L-Ornithine (R00669, EC 3.5.1.16). Catalysed by acetylornithine deacetylase: argE (D558_2267). Alternatively: N-Acetylornithine + L-Glutamate <=> L-Ornithine + N-Acetyl-L-glutamate (R02282, EC 2.3.1.35). Catalysed by glutamate N-acetyltransferase / amino-acid N-acetyltransferase: argJ.

## Arginine biosynthesis, ornithine => arginine (module M00844, complete in this genome)
(1) Carbamoyl phosphate + L-Ornithine => L-Citrulline. Carbamoyl phosphate + L-Ornithine <=> Orthophosphate + L-Citrulline (R01398, EC 2.1.3.3). Catalysed by ornithine carbamoyltransferase: argF (D558_2668).
(2) L-Citrulline + L-Aspartate => N-(L-Arginino)succinate. ATP + L-Citrulline + L-Aspartate <=> AMP + Diphosphate + N-(L-Arginino)succinate (R01954, EC 6.3.4.5). Catalysed by argininosuccinate synthase: argG (D558_2667).
(3) N-(L-Arginino)succinate => L-Arginine + Fumarate. N-(L-Arginino)succinate <=> Fumarate + L-Arginine (R01086, EC 4.3.2.1). Catalysed by argininosuccinate lyase: D558_0168.

## Further reactions
N-Acetyl-L-citrulline => L-Citrulline. N-Acetyl-L-citrulline + H2O <=> Acetate + L-Citrulline (R09107, EC 3.5.1.16). Catalysed by acetylornithine deacetylase: argE.
L-Glutamine => Carbamoyl phosphate. 2 ATP + L-Glutamine + HCO3- + H2O <=> 2 ADP + Orthophosphate + L-Glutamate + Carbamoyl phosphate (R00575, EC 6.3.5.5). Catalysed by carbamoyl-phosphate synthase large subunit: carB (D558_3091); carbamoyl-phosphate synthase small subunit: carA (D558_3090).
L-Arginine => L-Ornithine + Urea. L-Arginine + H2O <=> L-Ornithine + Urea (R00551, EC 3.5.3.1). Catalysed by arginase: D558_0518.
L-Glutamate <=> Ammonia. L-Glutamate + NAD+ + H2O <=> 2-Oxoglutarate + Ammonia + NADH + H+ (R00243, EC 1.4.1.3). Catalysed by glutamate dehydrogenase (NAD(P)+): D558_3418.
L-Glutamate <=> Ammonia. L-Glutamate + NADP+ + H2O <=> 2-Oxoglutarate + Ammonia + NADPH + H+ (R00248, EC 1.4.1.3, 1.4.1.4). Catalysed by glutamate dehydrogenase (NAD(P)+): D558_3418; glutamate dehydrogenase (NADP+): D558_1787.
L-Glutamine => Ammonia. L-Glutamine + H2O <=> L-Glutamate + Ammonia (R00256, EC 6.3.5.5). Catalysed by carbamoyl-phosphate synthase large subunit: carB; carbamoyl-phosphate synthase small subunit: carA.
Urea-1-carboxylate => CO2. Urea-1-carboxylate + H2O <=> 2 CO2 + 2 Ammonia (R00005, EC 3.5.1.54). Catalysed by allophanate hydrolase: atzF (D558_2841).

## Modules complete in this genome
Ornithine biosynthesis, glutamate => ornithine (M00028)
Arginine biosynthesis, ornithine => arginine (M00844)
